One subsystem of TBepi4208Balanced (celawson87/reverseEcology), a genome-scale metabolic model of an organism or community that the file does not name: 3 reactions and 2 genes.

- ATP [cytoplasm] + H2O [cytoplasm] + Thyminose [extracellular] => ADP [cytoplasm] + H+ [cytoplasm] + Phosphate [cytoplasm] + Thyminose [cytoplasm]. Deoxyribose transport via ABC system (EC 3.6.3.17), encoded by unknown gene and kb|g.236069.CDS.478 and kb|g.236069.CDS.477 and unknown gene.
- ATP [cytoplasm] + H2O [cytoplasm] + D-Ribose [extracellular] => ADP [cytoplasm] + H+ [cytoplasm] + Phosphate [cytoplasm] + D-Ribose [cytoplasm]. D-Ribose ABC transport (EC 3.6.3.17), encoded by unknown gene and kb|g.236069.CDS.478 and kb|g.236069.CDS.477 and unknown gene.
- ATP [cytoplasm] + H2O [cytoplasm] + D-Ribose [cytoplasm] => ADP [cytoplasm] + H+ [cytoplasm] + Phosphate [cytoplasm] + D-Ribose [extracellular]. D-ribose transport out via ABC system (EC 3.A.1.2.-), encoded by unknown gene and kb|g.236069.CDS.478 and kb|g.236069.CDS.477 and unknown gene.

Subsystem: D-ribose utilization